Glutathione metabolism in Thermoanaerobacter wiegelii Rt8.B1
Subsystem of Path2Models BMID000000141613, a genome-scale metabolic model of Thermoanaerobacter wiegelii Rt8.B1. It holds 6 reactions and 5 genes.
The model assigns no subsystems; reactions are grouped by the KEGG pathway of their KEGG reaction, so a group may be only a fragment of its pathway. Arrows are two-way because the pipeline did not curate directions.

- CO(2) + D-ribulose 5-phosphate(2-) + NADPH ⇌ 6-phosphonatooxy-D-gluconate + NADP(+) in the intracellular. 6-phospho-D-gluconate:NADP+ 2-oxidoreductase (decarboxylating) (EC 1.1.1.-, 1.1.1.44), encoded by Thewi_1098 or Thewi_1913. KEGG R01528.
- H(+) + 6-O-phosphono-D-glucono-1,5-lactone + NADPH ⇌ NADP(+) + beta-D-glucose 6-phosphate(2-) in the intracellular. D-glucose-6-phosphate:NADP+ 1-oxidoreductase (EC 1.1.1.49), encoded by Thewi_1099. KEGG R00835, R02736.
- CO(2) + 2-oxoglutarate + NADPH ⇌ NADP(+) + isocitrate(3-) in the intracellular. Isocitrate:NADP+ oxidoreductase (decarboxylating) (EC 1.1.1.42), encoded by Thewi_0462. KEGG R00267.
- H(+) + 5'-S-methyl-5'-thioadenosine + spermine(4+) ⇌ spermidine(3+) + S-adenosylmethioninaminium in the intracellular. S-adenosylmethioninamine:spermidine 3-aminopropyltransferase (EC 2.5.1.16, 2.5.1.22), encoded by Thewi_1288. KEGG R02869.
- H(+) + spermidine(3+) + 5'-S-methyl-5'-thioadenosine ⇌ putrescine + S-adenosylmethioninaminium in the intracellular. S-adenosylmethioninamine:putrescine 3-aminopropyltransferase (EC 2.5.1.16), encoded by Thewi_1288. KEGG R01920.
- H(+) + 5'-S-methyl-5'-thioadenosine + aminopropylcadaverine ⇌ S-adenosylmethioninaminium + cadaverine in the intracellular. S-adenosylmethioninamine:cadaverine 3-aminopropyltransferase (EC 2.5.1.16), encoded by Thewi_1288. KEGG R08359.

Genes: Thewi_1098, Thewi_1913, Thewi_1099, Thewi_1288, Thewi_0462